One subsystem of Path2Models BMID000000141408, a genome-scale metabolic model of Thioalkalimicrobium cyclicum (strain DSM 14477 / JCM 11371 / ALM1): 6 reactions and 5 genes.
The model assigns no subsystems; reactions are grouped by the KEGG pathway of their KEGG reaction, so a group may be only a fragment of its pathway. Arrows are two-way because the pipeline did not curate directions.

1. Succinate-semialdehyde:NAD+ oxidoreductase, EC 1.2.1.16, 1.2.1.24
   2 H(+) + NADH(2-) + succinate(2-) <=> 4-oxobutanoate + H2O + NAD(+)  (intracellular)
   Genes: Thicy_0297

2. Succinate-semialdehyde:NADP+ oxidoreductase, EC 1.2.1.16, 1.2.1.79
   2 H(+) + succinate(2-) + NADPH <=> 4-oxobutanoate + H2O + NADP(+)  (intracellular)
   Genes: Thicy_0297

3. 4-hydroxy-2-oxo-heptandioate succinate semialdehyde-lyase (pyruvate-forming), EC 4.1.2.-, 4.1.2.n4
   4-oxobutanoate + pyruvate <=> 4-hydroxy-2-ketopimelate  (intracellular)
   Genes: Thicy_0922

4. L-tyrosine:2-oxoglutarate aminotransferase, EC 2.6.1.1, 2.6.1.5, 2.6.1.57, 2.6.1.9
   2-oxoglutarate + L-tyrosine zwitterion <=> 3-(4-hydroxyphenyl)pyruvate + L-glutamate  (intracellular)
   Genes: Thicy_1437 or Thicy_0480 or Thicy_0817

5. L-Tyrosine:oxygen oxidoreductase (deaminating), EC 1.4.3.2
   H(+) + H2O + dioxygen + L-tyrosine zwitterion <=> H(+) + NH4(+) + 3-(4-hydroxyphenyl)pyruvate + hydrogen peroxide  (intracellular)
   Genes: Thicy_0480 or Thicy_0817 or Thicy_1437

6. L-tyrosine:pyruvate aminotransferase, EC 2.6.1.58
   pyruvate + L-tyrosine zwitterion <=> 3-(4-hydroxyphenyl)pyruvate + L-alanine zwitterion  (intracellular)
   Genes: Thicy_0480 or Thicy_0817 or Thicy_1437

Subsystem: Tyrosine metabolism